Path2Models BMID000000141605: C5-Branched dibasic acid metabolism
Organism: Fervidobacterium nodosum (strain ATCC 35602 / DSM 5306 / Rt17-B1)
1 reaction and 1 gene.
The model assigns no subsystems; reactions are grouped by the KEGG pathway of their KEGG reaction, so a group may be only a fragment of its pathway. Arrows are two-way because the pipeline did not curate directions.

- L-glutamate <=> threo-3-methyl-L-aspartate(1-) in the intracellular. L-threo-3-Methylaspartate carboxy-aminomethylmutase (EC 5.4.99.1), encoded by MetaCyc_GC5M_1720_MONOMER.